Terpenoid backbone biosynthesis in Carnobacterium maltaricum DSM 20722
Subsystem of AGORA2 Carnobacterium maltaricum DSM 20722, a genome-scale metabolic model of Carnobacterium maltaricum DSM 20722, version 2.01. It holds 8 reactions and 17 genes.
Reactions are grouped by the subsystem they have in other AGORA2 strains.

1. 1-deoxy-D-xylulose reductoisomerase, reversible, EC 1.1.1.267
   1-deoxy-D-xylulose 5-phosphate + H+ + NADPH ⇌ 2-C-methyl-D-erythritol 4-phosphate + NADP+  (cytoplasm)
   Genes: IV75_RS03115
   MetaNetX MNXR1818

2. 2-C-methyl-D-erythritol 4-phosphate cytidylyltransferase, EC 2.7.7.60
   2-C-methyl-D-erythritol 4-phosphate + CTP + H+ → 4-(cytidine 5-diphospho)-2-C-methyl-D-erythritol + Diphosphate  (cytoplasm)
   Genes: IV75_RS00565 or IV75_RS06335 or IV75_RS16675 or IV75_RS16770 or IV75_RS16645 or IV75_RS16775 or IV75_RS16705 or IV75_RS16725 or IV75_RS16835 or IV75_RS16740 or IV75_RS16630
   MetaNetX MNXR69431

3. 4-(cytidine 5-diphospho)-2-C-methyl-D-erythritol kinase, EC 2.7.1.148
   4-(cytidine 5-diphospho)-2-C-methyl-D-erythritol + ATP → 2-phospho-4-(cytidine 5-diphospho)-2-C-methyl-D-erythritol + ADP + H+  (cytoplasm)
   Genes: IV75_RS12315
   MetaNetX MNXR1102

4. 2-C-methyl-D-erythritol 2,4-cyclodiphosphate synthase, EC 4.6.1.12
   2-phospho-4-(cytidine 5-diphospho)-2-C-methyl-D-erythritol → 2-C-methyl-D-erythritol 2,4-cyclodiphosphate + CMP  (cytoplasm)
   Genes: IV75_RS06340
   MetaNetX MNXR3474

5. geranylgeranyltranstransferase, EC 2.5.1.81
   2-trans,6-trans,10-trans-geranylgeranyl diphosphate(3-) + Isopentenyl diphosphate → all-trans-Pentaprenyl diphosphate + Diphosphate  (cytoplasm)
   Genes: IV75_RS06390 or IV75_RS11585 or IV75_RS06395
   MetaNetX MNXR71442

6. trans-pentaprenyltranstransferase, EC 2.5.1.90
   Isopentenyl diphosphate + all-trans-Pentaprenyl diphosphate → all-trans-Hexaprenyl diphosphate + Diphosphate  (cytoplasm)
   Genes: IV75_RS06390 or IV75_RS11585 or IV75_RS06395
   MetaNetX MNXR74519

7. trans-hexaprenyltranstransferase, EC 2.5.1.30
   all-trans-Hexaprenyl diphosphate + Isopentenyl diphosphate → all-trans-Heptaprenyl diphosphate + Diphosphate  (cytoplasm)
   Genes: IV75_RS06395 and (IV75_RS06390 or IV75_RS11585)
   MetaNetX MNXR69238

8. all-trans-Heptaprenyltransferase, EC 2.5.1.90
   all-trans-Heptaprenyl diphosphate + Isopentenyl diphosphate → all-trans-Octaprenyl diphosphate + Diphosphate  (cytoplasm)
   MetaNetX MNXR74518